One subsystem of Listeria_monocytogenes_SLCC_2540 (opencobra/cobratoolbox), a genome-scale metabolic model of Listeria monocytogenes: 8 reactions and 8 genes.

reaction | equation | compartment | EC | gene rule | PMID
5aizc decarboxylase | H+ + 5-amino-1-(5-phospho-D-ribosyl)imidazole-4-carboxylate → CO2 + 5-amino-1-(5-phospho-D-ribosyl)imidazole | cytosol | - | 879089.6.peg.1855 or 879089.6.peg.1856 | -
5'-nucleotidase (IMP) | H2O + IMP → phosphate + Inosine | cytosol | 3.1.3.5, 3.1.3.99 | 879089.6.peg.139 or 879089.6.peg.319 | -
purine-nucleoside phosphorylase (Inosine) | phosphate + Inosine ⇌ Hypoxanthine + alpha-D-Ribose 1-phosphate | cytosol | 2.4.2.1, 2.4.2.15 | 879089.6.peg.1938 or 879089.6.peg.2035 | -
purine-nucleoside phosphorylase (Deoxyinosine) | phosphate + Deoxyinosine ⇌ Hypoxanthine + 2-Deoxy-D-ribose 1-phosphate | cytosol | 2.4.2.1, 2.4.2.4 | 879089.6.peg.1938 or 879089.6.peg.2035 | -
purine-nucleoside phosphorylase (Deoxyadenosine) | phosphate + 2-deoxyadenosine ⇌ Adenine + 2-Deoxy-D-ribose 1-phosphate | cytosol | 2.4.2.1 | 879089.6.peg.1938 or 879089.6.peg.2035 | -
purine-nucleoside phosphorylase (Deoxyguanosine) | phosphate + Deoxyguanosine ⇌ 2-Deoxy-D-ribose 1-phosphate + Guanine | cytosol | 2.4.2.1, 2.4.2.4 | 879089.6.peg.1938 or 879089.6.peg.2035 | -
purine-nucleoside phosphorylase (Guanosine) | phosphate + Guanosine ⇌ Guanine + alpha-D-Ribose 1-phosphate | cytosol | 2.4.2.1, 2.4.2.15 | 879089.6.peg.1938 or 879089.6.peg.2035 | -
xanthine phosphoribosyltransferase | 5-Phospho-alpha-D-ribose 1-diphosphate + Xanthine → Diphosphate + Xanthosine 5'-phosphate | cytosol | 2.4.2.22, 2.4.2.8 | 879089.6.peg.224 or 879089.6.peg.1966 | -

Subsystem: Purine catabolism